lane121s003952_megahit (franciscozorrilla/soil_auxo): Nucleotide Salvage Pathway
Organism: an organism or community that the file does not name
95 reactions and 60 genes.
The model file names no subsystems; reactions are grouped by the subsystem or pathway that their identifiers have in BiGG, VMH, KEGG or MetaCyc, so a group may be only a fragment of its pathway.

- 2',3'-Cyclic UMP + H2O → 3 UMP + H+ in the periplasm. 2',3'-cyclic-nucleotide phosphodiesterase (UMP) (periplasm) (EC 3.1.4.16), encoded by k141_181_flag_1_multi_236_9896_len_272653_53.
- 3 UMP + H2O → Phosphate + Uridine in the periplasm. 3'-nucleotidase (UMP) (periplasm) (EC 3.1.3.6), encoded by k141_181_flag_1_multi_236_9896_len_272653_53.
- 2',3'-Cyclic CMP + H2O → 3 CMP + H+ in the periplasm. 2',3'-cyclic-nucleotide phosphodiesterase (CMP) (periplasm) (EC 3.1.4.16), encoded by k141_181_flag_1_multi_236_9896_len_272653_53.
- 3 CMP + H2O → Cytidine + Phosphate in the periplasm. 3'-nucleotidase (CMP) (periplasm) (EC 3.1.3.6), encoded by k141_181_flag_1_multi_236_9896_len_272653_53.
- 2',3'-Cyclic AMP + H2O → 3 AMP + H+ in the periplasm. 2',3'-cyclic-nucleotide phosphodiesterase (AMP) (periplasm) (EC 3.1.4.16), encoded by k141_181_flag_1_multi_236_9896_len_272653_53.
- 3 AMP + H2O → Adenosine + Phosphate in the periplasm. 3'-nucleotidase (AMP) (periplasm) (EC 3.1.3.6), encoded by k141_181_flag_1_multi_236_9896_len_272653_53.
- 2',3'-Cyclic GMP + H2O → Guanosine 3 phosphate + H+ in the periplasm. 2',3'-cyclic-nucleotide phosphodiesterase (GMP) (periplasm) (EC 3.1.4.16), encoded by k141_181_flag_1_multi_236_9896_len_272653_53.
- Guanosine 3 phosphate + H2O → Guanosine + Phosphate in the periplasm. 3'-nucleotidase (GMP) (periplasm) (EC 3.1.3.6), encoded by k141_181_flag_1_multi_236_9896_len_272653_53.
- AMP + ATP ⇌ 2 ADP in the cytosol. Adenylate kinase (EC 2.7.4.3), encoded by k141_95_flag_1_multi_196_8993_len_58525_53.
- ATP → CAMP + Diphosphate in the cytosol. Adenylate cyclase (EC 4.6.1.1), no gene assigned.
- CAMP + H2O → AMP + H+ in the cytosol. 3',5'-cyclic-nucleotide phosphodiesterase (EC 3.1.4.17, 3.1.4.53), encoded by k141_181_flag_1_multi_236_9896_len_272653_190.
- ADPribose + H2O → AMP + 2 H+ + Alpha-D-Ribose 5-phosphate in the cytosol. ADPribose diphosphatase (EC 3.6.1.13), encoded by k141_137_flag_0_multi_230_9901_len_278176_116 or k141_181_flag_1_multi_236_9896_len_272653_12 or k141_181_flag_1_multi_236_9896_len_272653_82.
- ATP + H2O + H+ → ITP + Ammonium in the cytosol. ATP amine hydrolysis (spontaneous) (EC 3.5.4.17, 3.5.4.18), spontaneous (no gene).
- H2O + ITP → H+ + IDP + Phosphate in the cytosol. Nucleoside-triphosphatase (ITP) (EC 3.6.1.5), encoded by k141_100_flag_1_multi_231_9834_len_167339_21 or k141_94_flag_0_multi_229_0932_len_421713_174.
- H2O + ITP → H+ + IMP + Diphosphate in the cytosol. Nucleoside triphosphate pyrophosphorylase (itp) (EC 3.6.1.-, 3.6.1.8, 3.6.1.9), encoded by k141_145_flag_1_multi_212_8950_len_48597_29 or k141_179_flag_1_multi_234_9910_len_312966_299.
- Cytosine + H2O + H+ → Ammonium + Uracil in the cytosol. Cytosine deaminase (EC 3.5.4.1), encoded by k141_179_flag_1_multi_234_9910_len_312966_309.
- Deoxyuridine + Phosphate ⇌ 2-Deoxy-D-ribose 1-phosphate + Uracil in the cytosol. Deoxyuridine phosphorylase (EC 2.4.2.1, 2.4.2.2, 2.4.2.3, 2.4.2.4), encoded by k141_175_flag_0_multi_233_9605_len_199340_44.
- Deoxyadenosine + Phosphate ⇌ 2-Deoxy-D-ribose 1-phosphate + Adenine in the cytosol. Purine-nucleoside phosphorylase (Deoxyadenosine) (EC 2.4.2.1), encoded by k141_157_flag_0_multi_231_9842_len_351463_137 or k141_181_flag_1_multi_236_9896_len_272653_90.
- Deoxyguanosine + Phosphate ⇌ 2-Deoxy-D-ribose 1-phosphate + Guanine in the cytosol. Purine-nucleoside phosphorylase (Deoxyguanosine) (EC 2.4.2.1, 2.4.2.4), encoded by k141_157_flag_0_multi_231_9842_len_351463_137 or k141_181_flag_1_multi_236_9896_len_272653_90.
- Deoxyinosine + Phosphate ⇌ 2-Deoxy-D-ribose 1-phosphate + Hypoxanthine in the cytosol. Purine-nucleoside phosphorylase (Deoxyinosine) (EC 2.4.2.1, 2.4.2.4), encoded by k141_157_flag_0_multi_231_9842_len_351463_137 or k141_181_flag_1_multi_236_9896_len_272653_90.
- Phosphate + Thymidine ⇌ 2-Deoxy-D-ribose 1-phosphate + Thymine in the cytosol. Thymidine phosphorylase (EC 2.4.2.2, 2.4.2.4), encoded by k141_175_flag_0_multi_233_9605_len_199340_44.
- Hypoxanthine + 5-Phospho-alpha-D-ribose 1-diphosphate → IMP + Diphosphate in the cytosol. Hypoxanthine phosphoribosyltransferase (Hypoxanthine) (EC 2.4.2.8), encoded by k141_145_flag_1_multi_212_8950_len_48597_37 or k141_94_flag_0_multi_229_0932_len_421713_303.
- Inosine + Phosphate ⇌ Hypoxanthine + Alpha-D-Ribose 1-phosphate in the cytosol. Purine-nucleoside phosphorylase (Inosine) (EC 2.4.2.1, 2.4.2.15), encoded by k141_157_flag_0_multi_231_9842_len_351463_137 or k141_181_flag_1_multi_236_9896_len_272653_90.
- Adenosine + Phosphate ⇌ Adenine + Alpha-D-Ribose 1-phosphate in the cytosol. Purine-nucleoside phosphorylase (Adenosine) (EC 2.4.2.1), encoded by k141_157_flag_0_multi_231_9842_len_351463_137 or k141_181_flag_1_multi_236_9896_len_272653_90.
- Adenine + H2O + H+ → Hypoxanthine + Ammonium in the cytosol. Adenine deaminase (EC 3.5.4.2), encoded by k141_137_flag_0_multi_230_9901_len_278176_45 or k141_184_flag_0_multi_229_9973_len_1007682_199.
- Adenine + 5-Phospho-alpha-D-ribose 1-diphosphate → AMP + Diphosphate in the cytosol. Adenine phosphoribosyltransferase (EC 2.4.2.7, 2.4.2.8), encoded by k141_179_flag_1_multi_234_9910_len_312966_230.
- Guanosine + Phosphate ⇌ Guanine + Alpha-D-Ribose 1-phosphate in the cytosol. Purine-nucleoside phosphorylase (Guanosine) (EC 2.4.2.1, 2.4.2.15), encoded by k141_157_flag_0_multi_231_9842_len_351463_137 or k141_181_flag_1_multi_236_9896_len_272653_90.
- Guanine + 5-Phospho-alpha-D-ribose 1-diphosphate → GMP + Diphosphate in the cytosol. Guanine phosphoribosyltransferase (EC 2.4.2.22, 2.4.2.7, 2.4.2.8), encoded by k141_145_flag_1_multi_212_8950_len_48597_37 or k141_94_flag_0_multi_229_0932_len_421713_303.
- ATP + GMP ⇌ ADP + GDP in the cytosol. Guanylate kinase (GMP:ATP) (EC 2.7.4.8), encoded by k141_100_flag_1_multi_231_9834_len_167339_11.
- GMP + H2O → Guanosine + Phosphate in the cytosol. 5'-nucleotidase (GMP) (EC 3.1.3.5), encoded by k141_181_flag_1_multi_236_9896_len_272653_53.
- Phosphate + Xanthosine ⇌ Alpha-D-Ribose 1-phosphate + Xanthine in the cytosol. Purine-nucleoside phosphorylase (Xanthosine) (EC 2.4.2.-, 2.4.2.1), encoded by k141_157_flag_0_multi_231_9842_len_351463_137 or k141_181_flag_1_multi_236_9896_len_272653_90.
- Phosphate + Uridine ⇌ Alpha-D-Ribose 1-phosphate + Uracil in the cytosol. Pyrimidine-nucleoside phosphorylase (uracil) (EC 2.4.2.2, 2.4.2.3), encoded by k141_175_flag_0_multi_233_9605_len_199340_44.
- 5-Phospho-alpha-D-ribose 1-diphosphate + Uracil → Diphosphate + UMP in the cytosol. Uracil phosphoribosyltransferase (EC 2.4.2.9), encoded by k141_123_flag_0_multi_227_2416_len_454359_173 or k141_181_flag_1_multi_236_9896_len_272653_289.
- H2O + UMP → Phosphate + Uridine in the cytosol. 5'-nucleotidase (UMP) (EC 3.1.3.5), encoded by k141_181_flag_1_multi_236_9896_len_272653_53 or k141_184_flag_0_multi_229_9973_len_1007682_585 or k141_73_flag_0_multi_222_9474_len_101475_52.
- ATP + Uridine → ADP + H+ + UMP in the cytosol. Uridine kinase  ATPUridine (EC 2.7.1.213, 2.7.1.48), encoded by k141_179_flag_1_multi_234_9910_len_312966_202 or k141_22_flag_0_multi_392_8070_len_24518_27.
- ATP + UMP ⇌ ADP + UDP in the cytosol. UMP kinase (EC 2.7.4.14, 2.7.4.22, 2.7.4.4), encoded by k141_100_flag_1_multi_231_9834_len_167339_57 or k141_157_flag_0_multi_231_9842_len_351463_171 or k141_175_flag_0_multi_233_9605_len_199340_136.
- GTP + Uridine → GDP + H+ + UMP in the cytosol. Uridine kinase (GTP:Uridine) (EC 2.7.1.48), encoded by k141_179_flag_1_multi_234_9910_len_312966_202 or k141_22_flag_0_multi_392_8070_len_24518_27.
- 5-Phospho-alpha-D-ribose 1-diphosphate + Xanthine → Diphosphate + Xanthosine 5'-phosphate in the cytosol. Xanthine phosphoribosyltransferase (EC 2.4.2.22, 2.4.2.8), encoded by k141_145_flag_1_multi_212_8950_len_48597_19 or k141_157_flag_0_multi_231_9842_len_351463_242.
- H2O + Xanthosine 5'-phosphate → Phosphate + Xanthosine in the cytosol. 5'-nucleotidase (XMP) (EC 3.1.3.5), encoded by k141_181_flag_1_multi_236_9896_len_272653_53.
- ATP + CMP ⇌ ADP + CDP in the cytosol. Cytidylate kinase (CMP) (EC 2.7.4.14, 2.7.4.25), encoded by k141_157_flag_0_multi_231_9842_len_351463_171.
- ATP + CDP ⇌ ADP + CTP in the cytosol. Nucleoside-diphosphate kinase (ATP:CDP) (EC 2.7.4.6), encoded by k141_157_flag_0_multi_231_9842_len_351463_191.
- CTP + H2O → CDP + H+ + Phosphate in the cytosol. Nucleoside-triphosphatase (CTP) (EC 3.6.1.15, 3.6.1.5), encoded by k141_100_flag_1_multi_231_9834_len_167339_21.
- CDP + Reduced thioredoxin → DCDP + H2O + Oxidized thioredoxin in the cytosol. Ribonucleoside-diphosphate reductase (CDP) (EC 1.17.4.1), encoded by k141_171_flag_0_multi_226_0667_len_171715_71 or k141_184_flag_0_multi_229_9973_len_1007682_885 or k141_87_flag_1_multi_235_9603_len_142086_58 or k141_94_flag_0_multi_229_0932_len_421713_173 or (k141_157_flag_0_multi_231_9842_len_351463_20 and k141_157_flag_0_multi_231_9842_len_351463_21 and k141_157_flag_0_multi_231_9842_len_351463_23).
- ATP + DCMP ⇌ ADP + DCDP in the cytosol. Cytidylate kinase (dCMP) (EC 2.7.4.13, 2.7.4.14, 2.7.4.25), encoded by k141_157_flag_0_multi_231_9842_len_351463_171.
- ATP + DCDP ⇌ ADP + DCTP in the cytosol. Nucleoside-diphosphate kinase (ATP:dCDP) (EC 2.7.4.6), encoded by k141_157_flag_0_multi_231_9842_len_351463_191.
- DCTP + H2O → DCMP + H+ + Diphosphate in the cytosol. Nucleoside triphosphate pyrophosphorylase (dctp) (EC 3.6.1.12, 3.6.1.65, 3.6.1.9), encoded by k141_145_flag_1_multi_212_8950_len_48597_29 or k141_175_flag_0_multi_233_9605_len_199340_121 or k141_184_flag_0_multi_229_9973_len_1007682_547 or k141_73_flag_0_multi_222_9474_len_101475_56.
- DCMP + H2O → Deoxycytidine + Phosphate in the cytosol. 5'-nucleotidase (dCMP) (EC 3.1.3.5, 3.1.3.89), encoded by k141_181_flag_1_multi_236_9896_len_272653_53.
- Deoxycytidine + H2O + H+ → Deoxyuridine + Ammonium in the cytosol. Deoxycytidine deaminase (EC 3.5.4.5), encoded by k141_179_flag_1_multi_234_9910_len_312966_128.
- ATP + Deoxyuridine → ADP + DUMP + H+ in the cytosol. Deoxyuridine kinase (ATP:Deoxyuridine) (EC 2.7.1.145, 2.7.1.21), encoded by k141_123_flag_0_multi_227_2416_len_454359_158.
- DUMP + H2O → Deoxyuridine + Phosphate in the cytosol. 5'-nucleotidase (dUMP) (EC 3.1.3.5, 3.1.3.89), encoded by k141_181_flag_1_multi_236_9896_len_272653_53 or k141_184_flag_0_multi_229_9973_len_1007682_585 or k141_73_flag_0_multi_222_9474_len_101475_52.
- ATP + DUMP ⇌ ADP + DUDP in the cytosol. Uridylate kinase (dUMP) (EC 2.7.4.13, 2.7.4.4, 2.7.4.9), encoded by k141_175_flag_0_multi_233_9605_len_199340_136.
- ATP + DUDP ⇌ ADP + DUTP in the cytosol. Nucleoside-diphosphate kinase (ATP:dUDP) (EC 2.7.4.6), encoded by k141_157_flag_0_multi_231_9842_len_351463_191.
- DUTP + H2O → DUMP + H+ + Diphosphate in the cytosol. DUTP diphosphatase (EC 3.6.1.-, 3.6.1.23, 3.6.1.9), encoded by k141_73_flag_0_multi_222_9474_len_101475_56.
- DUMP + 5,10-Methylenetetrahydrofolate → 7,8-Dihydrofolate + DTMP in the cytosol. Thymidylate synthase (EC 2.1.1.45), no gene assigned.
- ATP + DTMP ⇌ ADP + DTDP in the cytosol. DTMP kinase (EC 2.7.4.12, 2.7.4.13, 2.7.4.9), encoded by k141_145_flag_1_multi_212_8950_len_48597_3.
- ATP + DTDP ⇌ ADP + DTTP in the cytosol. Nucleoside-diphosphate kinase (ATP:dTDP) (EC 2.7.4.6), encoded by k141_157_flag_0_multi_231_9842_len_351463_191.
- DTTP + H2O → DTMP + H+ + Diphosphate in the cytosol. Nucleoside triphosphate pyrophosphorylase (dttp) (EC 3.6.1.19, 3.6.1.9), encoded by k141_145_flag_1_multi_212_8950_len_48597_29 or k141_73_flag_0_multi_222_9474_len_101475_56.
- DTMP + H2O → Phosphate + Thymidine in the cytosol. 5'-nucleotidase (dTMP) (EC 3.1.3.35, 3.1.3.5, 3.1.3.89), encoded by k141_181_flag_1_multi_236_9896_len_272653_53 or k141_184_flag_0_multi_229_9973_len_1007682_585 or k141_73_flag_0_multi_222_9474_len_101475_52.
- ATP + Thymidine → ADP + DTMP + H+ in the cytosol. Thymidine kinase (ATP:thymidine) (EC 2.7.1.145, 2.7.1.21), encoded by k141_123_flag_0_multi_227_2416_len_454359_158.
- CTP + H2O → CMP + H+ + Diphosphate in the cytosol. Nucleoside triphosphate pyrophosphorylase (ctp) (EC 3.6.1.65, 3.6.1.8, 3.6.1.9), encoded by k141_145_flag_1_multi_212_8950_len_48597_29 or k141_175_flag_0_multi_233_9605_len_199340_121 or k141_184_flag_0_multi_229_9973_len_1007682_547.
- CTP + Reduced thioredoxin → DCTP + H2O + Oxidized thioredoxin in the cytosol. Ribonucleoside triphosphate reductase  CTP (EC 1.17.4.2), encoded by k141_137_flag_0_multi_230_9901_len_278176_174 or k141_184_flag_0_multi_229_9973_len_1007682_885 or k141_94_flag_0_multi_229_0932_len_421713_173.
- 2 GTP → Cyclic diguanosine monophosphate + 2 Diphosphate in the cytosol. Diguanylate cyclase, encoded by k141_123_flag_0_multi_227_2416_len_454359_139 or k141_123_flag_0_multi_227_2416_len_454359_187 or k141_123_flag_0_multi_227_2416_len_454359_81 or k141_166_flag_0_multi_246_9501_len_122672_101 or k141_181_flag_1_multi_236_9896_len_272653_134 or k141_184_flag_0_multi_229_9973_len_1007682_246 or k141_184_flag_0_multi_229_9973_len_1007682_247 or k141_4_flag_1_multi_205_6718_len_15757_13.
- GTP + H2O + H+ → Ammonium + XTP in the cytosol. GTP amine hydrolysis (spontaneous), spontaneous (no gene).
- H2O + XTP → H+ + Diphosphate + Xanthosine 5'-phosphate in the cytosol. Nucleoside triphosphate pyrophosphorylase (xtp) (EC 3.6.1.-, 3.6.1.66), encoded by k141_179_flag_1_multi_234_9910_len_312966_299.
- 5-Phosphoguanylyl(3->5)guanosine + H2O → 2 GMP + H+ in the cytosol. Linear diguanylate phosphodiesterase, no gene assigned.
- ATP + GDP ⇌ ADP + GTP in the cytosol. Nucleoside-diphosphate kinase (ATP:GDP) (EC 2.7.4.6), encoded by k141_157_flag_0_multi_231_9842_len_351463_191.
- ATP + UDP ⇌ ADP + UTP in the cytosol. Nucleoside-diphosphate kinase (ATP:UDP) (EC 2.7.4.6), encoded by k141_157_flag_0_multi_231_9842_len_351463_191.
- H2O + UTP → H+ + Diphosphate + UMP in the cytosol. Nucleoside triphosphate pyrophosphorylase (utp) (EC 3.6.1.8, 3.6.1.9), encoded by k141_145_flag_1_multi_212_8950_len_48597_29.
- Reduced thioredoxin + UTP → DUTP + H2O + Oxidized thioredoxin in the cytosol. Ribonucleoside triphosphate reductase  UTP (EC 1.17.4.2), encoded by k141_137_flag_0_multi_230_9901_len_278176_174 or k141_184_flag_0_multi_229_9973_len_1007682_885 or k141_94_flag_0_multi_229_0932_len_421713_173.
- ATP + H+ + Nicotinate D-ribonucleotide ⇌ Deamino-NAD+ + Diphosphate in the cytosol. Nicotinate-nucleotide adenylyltransferase (EC 2.7.7.1, 2.7.7.18), encoded by k141_179_flag_1_multi_234_9910_len_312966_159.
- CMP + H2O → Cytidine + Phosphate in the cytosol. 5'-nucleotidase (CMP) (EC 3.1.3.5, 3.1.3.91), encoded by k141_181_flag_1_multi_236_9896_len_272653_53.
- Cytidine + H2O + H+ → Ammonium + Uridine in the cytosol. Cytidine deaminase (EC 3.5.4.5), encoded by k141_179_flag_1_multi_234_9910_len_312966_128.
- ATP + Cytidine → ADP + CMP + H+ in the cytosol. ATP:cytidine 5'-phosphotransferase (EC 2.7.1.213, 2.7.1.48), encoded by k141_179_flag_1_multi_234_9910_len_312966_202.
- Cytidine + GTP → CMP + GDP + H+ in the cytosol. Cytidine kinase (GTP) (EC 2.7.1.213, 2.7.1.48), encoded by k141_179_flag_1_multi_234_9910_len_312966_202 or k141_22_flag_0_multi_392_8070_len_24518_27.
- AMP + H2O → Adenosine + Phosphate in the cytosol. 5'-nucleotidase (AMP) (EC 3.1.3.5), encoded by k141_181_flag_1_multi_236_9896_len_272653_53.
- Adenosine + ATP → ADP + AMP + H+ in the cytosol. Adenosine kinase (EC 2.7.1.20, 2.7.1.74), encoded by k141_56_flag_0_multi_211_6597_len_15020_9.
- GTP + H2O → GDP + H+ + Phosphate in the cytosol. Nucleoside-triphosphatase (GTP) (EC 3.6.1.15, 3.6.1.5, 3.6.5.1, 3.6.5.2, 3.6.5.3, 3.6.5.4, 3.6.5.5, 3.6.5.6), encoded by k141_100_flag_1_multi_231_9834_len_167339_21.
- GTP + H2O → GMP + H+ + Diphosphate in the cytosol. Nucleoside triphosphate pyrophosphorylase (gtp) (EC 3.6.1.-, 3.6.1.8, 3.6.1.9), encoded by k141_137_flag_0_multi_230_9901_len_278176_116 or k141_145_flag_1_multi_212_8950_len_48597_29 or k141_171_flag_0_multi_226_0667_len_171715_3 or k141_94_flag_0_multi_229_0932_len_421713_270.
- ATP + H2O → AMP + H+ + Diphosphate in the cytosol. Nucleoside triphosphate pyrophosphorylase (atp) (EC 3.6.1.8, 3.6.1.9), encoded by k141_145_flag_1_multi_212_8950_len_48597_29.
- ADP + Reduced thioredoxin → DADP + H2O + Oxidized thioredoxin in the cytosol. Ribonucleoside-diphosphate reductase (ADP) (EC 1.17.4.1), encoded by k141_171_flag_0_multi_226_0667_len_171715_71 or k141_184_flag_0_multi_229_9973_len_1007682_885 or k141_87_flag_1_multi_235_9603_len_142086_58 or k141_94_flag_0_multi_229_0932_len_421713_173 or (k141_157_flag_0_multi_231_9842_len_351463_20 and k141_157_flag_0_multi_231_9842_len_351463_21 and k141_157_flag_0_multi_231_9842_len_351463_23).
- ATP + DAMP ⇌ ADP + DADP in the cytosol. Deoxyadenylate kinase (EC 2.7.4.11, 2.7.4.13, 2.7.4.3), encoded by k141_95_flag_1_multi_196_8993_len_58525_53.
- ATP + DADP ⇌ ADP + DATP in the cytosol. Nucleoside-diphosphate kinase (ATP:dADP) (EC 2.7.4.6), encoded by k141_157_flag_0_multi_231_9842_len_351463_191.
- DATP + H2O + H+ → DITP(4-) + Ammonium in the cytosol. DATP amine hydrolysis (spontaneous), spontaneous (no gene).
- DITP(4-) + H2O → DIMP C10H12N4O7P + H+ + Diphosphate in the cytosol. Nucleoside triphosphate pyrophosphorylase (ditp) (EC 3.6.1.-, 3.6.1.66), encoded by k141_145_flag_1_multi_212_8950_len_48597_29 or k141_179_flag_1_multi_234_9910_len_312966_299.
- DIMP C10H12N4O7P + H2O → Deoxyinosine + Phosphate in the cytosol. 5'-nucleotidase (dIMP), no gene assigned.
- DATP + H2O → DAMP + H+ + Diphosphate in the cytosol. Nucleoside triphosphate pyrophosphorylase (datp) (EC 3.6.1.19, 3.6.1.9), encoded by k141_137_flag_0_multi_230_9901_len_278176_4 or k141_145_flag_1_multi_212_8950_len_48597_29 or k141_184_flag_0_multi_229_9973_len_1007682_555.
- DAMP + H2O → Deoxyadenosine + Phosphate in the cytosol. 5'-nucleotidase (dAMP) (EC 3.1.3.5, 3.1.3.89), encoded by k141_181_flag_1_multi_236_9896_len_272653_53.
- GDP + Reduced thioredoxin → DGDP + H2O + Oxidized thioredoxin in the cytosol. Ribonucleoside-diphosphate reductase (GDP) (EC 1.17.4.1), encoded by k141_171_flag_0_multi_226_0667_len_171715_71 or k141_184_flag_0_multi_229_9973_len_1007682_885 or k141_87_flag_1_multi_235_9603_len_142086_58 or k141_94_flag_0_multi_229_0932_len_421713_173 or (k141_157_flag_0_multi_231_9842_len_351463_20 and k141_157_flag_0_multi_231_9842_len_351463_21 and k141_157_flag_0_multi_231_9842_len_351463_23).
- ATP + DGMP ⇌ ADP + DGDP in the cytosol. Deoxyguanylate kinase (dGMP:ATP) (EC 2.7.4.12, 2.7.4.13, 2.7.4.8), encoded by k141_100_flag_1_multi_231_9834_len_167339_11.
- ATP + DGDP ⇌ ADP + DGTP in the cytosol. Nucleoside-diphosphate kinase (ATP:dGDP) (EC 2.7.4.6), encoded by k141_157_flag_0_multi_231_9842_len_351463_191.
- DGTP + H2O → DGMP + H+ + Diphosphate in the cytosol. Nucleoside triphosphate pyrophosphorylase (dgtp) (EC 3.6.1.-, 3.6.1.19, 3.6.1.9), encoded by k141_137_flag_0_multi_230_9901_len_278176_116 or k141_145_flag_1_multi_212_8950_len_48597_29 or k141_171_flag_0_multi_226_0667_len_171715_3 or k141_94_flag_0_multi_229_0932_len_421713_270.
- DGMP + H2O → Deoxyguanosine + Phosphate in the cytosol. 5'-nucleotidase (dGMP) (EC 3.1.3.5, 3.1.3.89), encoded by k141_181_flag_1_multi_236_9896_len_272653_53.
- Reduced thioredoxin + UDP → DUDP + H2O + Oxidized thioredoxin in the cytosol. Ribonucleoside-diphosphate reductase (UDP) (EC 1.17.4.1), encoded by k141_171_flag_0_multi_226_0667_len_171715_71 or k141_184_flag_0_multi_229_9973_len_1007682_885 or k141_87_flag_1_multi_235_9603_len_142086_58 or k141_94_flag_0_multi_229_0932_len_421713_173 or (k141_157_flag_0_multi_231_9842_len_351463_20 and k141_157_flag_0_multi_231_9842_len_351463_21 and k141_157_flag_0_multi_231_9842_len_351463_23).
- ATP + Reduced thioredoxin → DATP + H2O + Oxidized thioredoxin in the cytosol. Ribonucleoside triphosphate reductase  ATP (EC 1.17.4.2), encoded by k141_137_flag_0_multi_230_9901_len_278176_174 or k141_184_flag_0_multi_229_9973_len_1007682_885 or k141_94_flag_0_multi_229_0932_len_421713_173.
- GTP + Reduced thioredoxin → DGTP + H2O + Oxidized thioredoxin in the cytosol. Ribonucleoside triphosphate reductase  GTP (EC 1.17.4.2), encoded by k141_137_flag_0_multi_230_9901_len_278176_174 or k141_184_flag_0_multi_229_9973_len_1007682_885 or k141_94_flag_0_multi_229_0932_len_421713_173.

Genes: k141_181_flag_1_multi_236_9896_len_272653_53, k141_137_flag_0_multi_230_9901_len_278176_45, k141_184_flag_0_multi_229_9973_len_1007682_199, k141_95_flag_1_multi_196_8993_len_58525_53, k141_56_flag_0_multi_211_6597_len_15020_9, k141_137_flag_0_multi_230_9901_len_278176_116, k141_181_flag_1_multi_236_9896_len_272653_12, k141_181_flag_1_multi_236_9896_len_272653_82, k141_179_flag_1_multi_234_9910_len_312966_230, k141_179_flag_1_multi_234_9910_len_312966_309, k141_179_flag_1_multi_234_9910_len_312966_128, k141_179_flag_1_multi_234_9910_len_312966_202, k141_22_flag_0_multi_392_8070_len_24518_27, k141_157_flag_0_multi_231_9842_len_351463_171, k141_100_flag_1_multi_231_9834_len_167339_11, k141_123_flag_0_multi_227_2416_len_454359_139, k141_123_flag_0_multi_227_2416_len_454359_187, k141_123_flag_0_multi_227_2416_len_454359_81, k141_166_flag_0_multi_246_9501_len_122672_101, k141_181_flag_1_multi_236_9896_len_272653_134, k141_184_flag_0_multi_229_9973_len_1007682_246, k141_184_flag_0_multi_229_9973_len_1007682_247, k141_4_flag_1_multi_205_6718_len_15757_13, k141_145_flag_1_multi_212_8950_len_48597_3, k141_123_flag_0_multi_227_2416_len_454359_158, k141_175_flag_0_multi_233_9605_len_199340_44, k141_73_flag_0_multi_222_9474_len_101475_56, k141_145_flag_1_multi_212_8950_len_48597_37, k141_94_flag_0_multi_229_0932_len_421713_303, k141_157_flag_0_multi_231_9842_len_351463_191, k141_179_flag_1_multi_234_9910_len_312966_159, k141_184_flag_0_multi_229_9973_len_1007682_585, k141_73_flag_0_multi_222_9474_len_101475_52, k141_100_flag_1_multi_231_9834_len_167339_21, k141_94_flag_0_multi_229_0932_len_421713_174, k141_145_flag_1_multi_212_8950_len_48597_29, k141_171_flag_0_multi_226_0667_len_171715_3, k141_94_flag_0_multi_229_0932_len_421713_270, k141_179_flag_1_multi_234_9910_len_312966_299, k141_175_flag_0_multi_233_9605_len_199340_121, k141_184_flag_0_multi_229_9973_len_1007682_547, k141_137_flag_0_multi_230_9901_len_278176_4, k141_184_flag_0_multi_229_9973_len_1007682_555, k141_181_flag_1_multi_236_9896_len_272653_190, k141_157_flag_0_multi_231_9842_len_351463_137, k141_181_flag_1_multi_236_9896_len_272653_90, k141_171_flag_0_multi_226_0667_len_171715_71, k141_184_flag_0_multi_229_9973_len_1007682_885, k141_87_flag_1_multi_235_9603_len_142086_58, k141_94_flag_0_multi_229_0932_len_421713_173, k141_157_flag_0_multi_231_9842_len_351463_20, k141_157_flag_0_multi_231_9842_len_351463_21, k141_157_flag_0_multi_231_9842_len_351463_23, k141_137_flag_0_multi_230_9901_len_278176_174, k141_100_flag_1_multi_231_9834_len_167339_57, k141_175_flag_0_multi_233_9605_len_199340_136, k141_123_flag_0_multi_227_2416_len_454359_173, k141_181_flag_1_multi_236_9896_len_272653_289, k141_145_flag_1_multi_212_8950_len_48597_19, k141_157_flag_0_multi_231_9842_len_351463_242